One subsystem of SRR9205772.asm1 (Gibbons-Lab/2021_microbiome_course_data), a genome-scale metabolic model of an organism or community that the file does not name: 44 reactions and 7 genes.
The model file names no subsystems; reactions are grouped by the subsystem or pathway that their identifiers have in BiGG, VMH, KEGG or MetaCyc, so a group may be only a fragment of its pathway.

1. 2 5 diketo D gluconate transport via diffusion  extracellular to periplasm
   2,5-diketo-D-gluconate [extracellular space] <-> 2,5-diketo-D-gluconate [periplasm]

2. Ketogluconate transport via diffusion  extracellular to periplasm
   2-Dehydro-D-gluconate [extracellular space] <-> 2-Dehydro-D-gluconate [periplasm]

3. 3-methylbutanoic acid transport via diffusion (extracellular to periplasm)
   3-Methylbutanoic acid [extracellular space] <-> 3-Methylbutanoic acid [periplasm]

4. 4 Oxopentanoate transport via diffusion
   4 Oxopentanoate [extracellular space] <-> 4 Oxopentanoate [periplasm]

5. Ampicilin transport  extracellular
   Ampicillin [extracellular space] <-> Ampicillin [periplasm]

6. L Carnosine transport via diffusion  extracellular to periplasm
   L-Carnosine [extracellular space] <-> L-Carnosine [periplasm]

7. Chloramphenicol transport via TolC system
   Chloramphenicol [periplasm] + H+ [periplasm] -> Chloramphenicol [extracellular space] + H+ [cytosol]
   Genes: k141_17_8 or (k141_122_224 and k141_34_150) or (k141_34_150 and k141_98_193) or (k141_122_223 and k141_34_150 and k141_98_193)

8. Co transport via diffusion (extracellular to periplasm)
   Carbon monoxide [extracellular space] <-> Carbon monoxide [periplasm]
   Genes: none (spontaneous)

9. Doxorubicin transport via TolC system
   Doxorubicin [periplasm] + H+ [periplasm] -> Doxorubicin [extracellular space] + H+ [cytosol]
   Genes: (k141_122_224 and k141_34_150) or (k141_34_150 and k141_98_193)

10. Ferric-dicitrate transport via ton system (extracellular)
   Fe(III)dicitrate [extracellular space] + H+ [periplasm] -> Fe(III)dicitrate [periplasm] + H+ [cytosol]
   Genes: k141_98_245

11. Fe-enterobactin transport via ton system (extracellular)
   Fe-enterobactin [extracellular space] + H+ [periplasm] -> Fe-enterobactin [periplasm] + H+ [cytosol]
   Genes: k141_115_35

12. Fusidic acid transport via TolC system
   Fusidic acid [periplasm] + H+ [periplasm] -> Fusidic acid [extracellular space] + H+ [cytosol]
   Genes: (k141_122_224 and k141_34_150) or (k141_34_150 and k141_98_193)

13. Bicarbonate transport via diffusion (extracellular to periplasm)
   Bicarbonate [extracellular space] <-> Bicarbonate [periplasm]

14. Heptanoate transport via diffusion  extracellular to periplasm
   Heptanoate [extracellular space] -> Heptanoate [periplasm]

15. Indole 3 acetate transport  exterior
   Indole 3 acetate [periplasm] <-> Indole 3 acetate [extracellular space]

16. Maltohexaose transport via diffusion (extracellular to periplasm) irreversible
   Maltohexaose [extracellular space] -> Maltohexaose [periplasm]

17. MaltoseMaltotriose transport via diffusion (extracellular to periplasm) irreversible
   Maltose [extracellular space] -> Maltose [periplasm]

18. M xylene  outer membrane porin transport
   M-Xylene [extracellular space] <-> M-Xylene [periplasm]

19. Nitrogen exchange, diffusion (extra-organism to periplasm)
   Nitrogen [extracellular space] <-> Nitrogen [periplasm]

20. Phenylethanol transport difusion
   Phenylethyl alcohol [extracellular space] <-> Phenylethyl alcohol [periplasm]

21. 1  Phenyldecanoic acid transport via diffusion  extracellular to periplasm
   10 Phenyldecanoic acid [extracellular space] -> 10 Phenyldecanoic acid [periplasm]

22. 7 Phenylheptanoic acid transport via diffusion  extracellular to periplasm
   7 Phenylheptanoic acid [extracellular space] -> 7 Phenylheptanoic acid [periplasm]

23. 6 Phenylhexanoic transport via diffusion  extracellular to periplasm
   6 Phenylhexanoic acid [extracellular space] -> 6 Phenylhexanoic acid [periplasm]

24. 9 Phenylnonanoic acid transport via diffusion  extracellular to periplasm
   9 Phenylnonanoic acid [extracellular space] -> 9 Phenylnonanoic acid [periplasm]

25. 8 Phenyloctanoic acid transport via diffusion  extracellular to periplasm
   8 Phenyloctanoic acid [extracellular space] -> 8 Phenyloctanoic acid [periplasm]

26. 5 Phenylvaleric acid transport via diffusion  extracellular to periplasm
   5 phenylvaleric acid [extracellular space] -> 5 phenylvaleric acid [periplasm]

27. Pentanoate transport via diffusion (extracellular to periplasm)
   Pentanoate [extracellular space] <-> Pentanoate [periplasm]

28. P xylene  outer membrane porin transport
   P-methyltoluene [extracellular space] <-> P-methyltoluene [periplasm]

29. R 3 Hydroxy acid transport diffusion C70  extracellular to periplasm
   3 hydroxyheptanoic acid [periplasm] <-> 3 hydroxyheptanoic acid [extracellular space]

30. R 3 Hydroxyphenyl acid transport diffusion C100  extracellularperiplasm
   3 Hydroxy 10 phenyldecanoic acid [periplasm] <-> 3 Hydroxy 10 phenyldecanoic acid [extracellular space]

31. R 3 Hydroxyphenyl acid transport diffusion C50  extracellularperiplasm
   3 Hydroxy 5 phenylpentanoic acic [periplasm] <-> 3 Hydroxy 5 phenylpentanoic acic [extracellular space]

32. R 3 Hydroxyphenyl acid transport diffusion C60  extracellularperiplasm
   3 Hydroxy 6 phenylhexanoic acid [periplasm] <-> 3 Hydroxy 6 phenylhexanoic acid [extracellular space]

33. R 3 Hydroxyphenyl acid transport diffusion C70  extracellularperiplasm
   3 Hydroxy 7 phenylheptanoic acid [periplasm] <-> 3 Hydroxy 7 phenylheptanoic acid [extracellular space]

34. R 3 Hydroxyphenyl acid transport diffusion C80  extracellularperiplasm
   3 Hydroxy 8 phenyloctanoic acid [periplasm] <-> 3 Hydroxy 8 phenyloctanoic acid [extracellular space]

35. R 3 Hydroxyphenyl acid transport diffusion C90  extracellularperiplasm
   3 Hydroxy 9 phenylnonanoic acid [periplasm] <-> 3 Hydroxy 9 phenylnonanoic acid [extracellular space]

36. Salmochelin S4 Fe III transport via ton system extracellular
   H+ [periplasm] + Salmochelin-S4-Fe-III [extracellular space] -> H+ [cytosol] + Salmochelin-S4-Fe-III [periplasm]
   Genes: k141_115_35

37. Siroheme ton dependend transport system  extracellular to periplasm
   H+ [periplasm] + Siroheme [extracellular space] -> H+ [cytosol] + Siroheme [periplasm]
   Genes: k141_115_35

38. Trinitrotoluene transport via diffusion  extracellular to periplasm  irreversible
   2 4 6 Trinitrotoluene [extracellular space] -> 2 4 6 Trinitrotoluene [periplasm]

39. Toluene  outer membrane porin transport
   Toluene [extracellular space] <-> Toluene [periplasm]

40. Tetracycline transport via TolC system
   H+ [periplasm] + Tetracycline [periplasm] -> H+ [cytosol] + Tetracycline [extracellular space]
   Genes: k141_17_8 or (k141_122_224 and k141_34_150) or (k141_34_150 and k141_98_193) or (k141_122_223 and k141_34_150 and k141_98_193)

41. Novobiocin transport via diffusion (extracellular to periplasm)
   Novobiocin [extracellular space] <-> Novobiocin [periplasm]
   Genes: none (spontaneous)

42. Novobiocin transport via TolC system
   H+ [periplasm] + Novobiocin [periplasm] -> H+ [cytosol] + Novobiocin [extracellular space]
   Genes: (k141_122_224 and k141_34_150) or (k141_34_150 and k141_98_193)

43. Protoheme transport irreversible out via diffusion (periplasm to extracellular)
   Protoheme [periplasm] -> Protoheme [extracellular space]

44. Heme ton dependend transport system  extracellular to periplasm
   H+ [periplasm] + Protoheme [extracellular space] -> H+ [cytosol] + Protoheme [periplasm]
   Genes: k141_115_35

Genes: k141_17_8, k141_122_224, k141_34_150, k141_98_193, k141_122_223, k141_98_245, k141_115_35

Subsystem: Transport, Outer Membrane